MGYG000315127.gff (ParkinsonLab/ChickenGIT_modeling): arsenate detoxification I
Organism: an organism or community that the file does not name
3 reactions and 4 genes.

1. ATP phosphohydrolase (protein-secreting), EC 7.6.2.2, 3.6.3.44
   H2O + ATP => Phosphate + H+ + ADP  (cytosol)
   Genes: MGYG000315127_9_17755_19179 or MGYG000315127_9_20036_21529
   KEGG R00086; MetaNetX MNXR96131

2. phosphate-transporting ATPase, EC 3.6.3.27, 3.A.1.7.-, 7.3.2.1
   H2O [cytosol] + ATP [cytosol] + Phosphate [extracellular space] => 2 Phosphate [cytosol] + H+ [cytosol] + ADP [cytosol]
   Genes: MGYG000315127_11_16382_17380
   MetaNetX MNXR102870

3. ATP phosphohydrolase (ferric-ion-transporting), EC 3.6.3.30, 7.2.2.e
   H2O [cytosol] + ATP [cytosol] + fe3 [extracellular space] => Phosphate [cytosol] + H+ [cytosol] + ADP [cytosol] + fe3 [cytosol]
   Genes: MGYG000315127_19_17690_15537
   MetaNetX MNXR99525

Genes: MGYG000315127_9_17755_19179, MGYG000315127_9_20036_21529, MGYG000315127_11_16382_17380, MGYG000315127_19_17690_15537